De Novo Triacylglycerol Biosynthesis TG(10:0/i-15:0/20:0) (SMP0032157, PW033056)

Organism: Homo sapiens
Category: Metabolite Pathway / Metabolic

Reactions and transport
1. NADH + Dihydroxyacetone phosphate + Hydrogen Ion => NAD + Glycerol 3-phosphate; catalysed by Glycerol-3-phosphate dehydrogenase [NAD(+)], cytoplasmic (GPD1)
2. Decanoyl-CoA + Glycerol 3-phosphate => Coenzyme A + LPA(10:0/0:0); catalysed by Glycerol-3-phosphate acyltransferase 1, mitochondrial (GPAM)
3. Isopentadecanoyl-CoA + LPA(10:0/0:0) => Coenzyme A + PA(10:0/i-15:0); catalysed by 1-acyl-sn-glycerol-3-phosphate acyltransferase alpha (AGPAT1)
4. Water + PA(10:0/i-15:0) => DG(10:0/i-15:0/0:0) + Phosphate; catalysed by Phosphatidate phosphatase LPIN1 (LPIN1)
5. Eicosanoyl-CoA + DG(10:0/i-15:0/0:0) => Coenzyme A + TG(10:0/i-15:0/20:0); catalysed by Diacylglycerol O-acyltransferase 1 (DGAT1)

Linked pathways
Glycolysis via Dihydroxyacetone phosphate

Proteins
Glycerol-3-phosphate acyltransferase 1, mitochondrial (GPAM, Q9HCL2); Glycerol-3-phosphate dehydrogenase [NAD(+)], cytoplasmic (GPD1, P21695); 1-acyl-sn-glycerol-3-phosphate acyltransferase alpha (AGPAT1, Q99943); Diacylglycerol O-acyltransferase 1 (DGAT1, O75907); Phosphatidate phosphatase LPIN1 (LPIN1, Q14693)

Metabolites
Coenzyme A; DG(10:0/i-15:0/0:0); Decanoyl-CoA; Dihydroxyacetone phosphate; Eicosanoyl-CoA; Glycerol 3-phosphate; Hydrogen Ion; Isopentadecanoyl-CoA; LPA(10:0/0:0); NAD; NADH; PA(10:0/i-15:0); Phosphate; TG(10:0/i-15:0/20:0); Water

Description
A triglyceride (TG, triacylglycerol, TAG, or triacylglyceride) is an ester derived from glycerol and three fatty acids. Triglycerides are the main constituents of body fat in humans and other animals, as well as vegetable fat. They are also present in the blood to enable the bidirectional transference of adipose fat and blood glucose from the liver, and are a major component of human skin oils. (Wikipedia) De novo biosynthesis of triglycerides is also known as the phosphatidic acid pathway, and it is mainly associated with the liver and adipose tissue. All membrane-localized enzymes are coloured dark green in the image. First, dihydroxyacetone phosphate (or glycerone phosphate) from glycolysis is used by the cytosolic enzyme glycerol-3-phosphate dehydrogenase [NAD(+)] to synthesize sn-glycerol 3-phosphate. Second, the mitochondrial outer membrane enzyme glycerol-3-phosphate acyltransferase esterifies an acyl-group to the sn-1 position of sn-glycerol 3-phosphate to form 1-acyl-sn-glycerol 3-phosphate (lysophosphatidic acid or LPA). The next three steps are localized to the endoplasmic reticulum membrane. The enzyme 1-acyl-sn-glycerol-3-phosphate acyltransferase converts LPA into phosphatidic acid (1,2-diacyl-sn-glycerol 3-phosphate) by esterifying an acyl-group to the sn-2 position of the glycerol backbone. Next, magnesium-dependent phosphatidate phosphatase catalyzes the conversion of phosphatidic acid into diacylglycerol. Last, the enzyme diacylglycerol O-acyltransferase synthesizes triacylglycerol from diacylglycerol and a fatty acyl-CoA.

References
PMID 18238778, PMID 21873652, PMID 16214399, PMID 8944226, PMID 24549054, PMID 7772607, PMID 14702039, PMID 17974005